One subsystem of KBase model GCF_000091545.1, a genome-scale metabolic model of Thermus thermophilus HB8: 3 reactions and 1 gene.
The model file names no subsystems; reactions are grouped by the subsystem or pathway that their identifiers have in BiGG, VMH, KEGG or MetaCyc, so a group may be only a fragment of its pathway.

1. Geranylgeranyl-diphosphate:geranylgeranyl-diphosphate geranylgeranyltransferase, EC 2.5.1.32, 2.5.1.99
   2 Geranylgeranyl diphosphate -> PPi + H+ + Prephytoene diphosphate  (cytosol)
   Genes: TTH_RS10495 [TTHB101]

2. prephytoene diphosphate:geranylgeranyl-diphosphate geranylgeranyltransferase, EC 2.5.1.32
   Prephytoene diphosphate -> PPi + H+ + 15-cis-Phytoene  (cytosol)
   Genes: TTH_RS10495 [TTHB101]

3. prephytoene diphosphate:geranylgeranyl-diphosphate geranylgeranyltransferase, EC 2.5.1.32
   Prephytoene diphosphate -> PPi + H+ + Phytoene  (cytosol)
   Genes: TTH_RS10495 [TTHB101]

Subsystem: Carotenoid biosynthesis